A KEGG organism pathway
Organism: Mycoavidus cysteinexigens (Prokaryotes > Bacteria > Betaproteobacteria > Mycoavidus)
Derived from the reference map by orthology, which does not show that the pathway is active here.

Reaction sequence 1:
(1) D-Fructose 6-phosphate + D-Glyceraldehyde 3-phosphate <=> D-Erythrose 4-phosphate + D-Xylulose 5-phosphate (R01067, EC 2.2.1.1). Catalysed by transketolase: MCB1EB_2009.
(2) D-Erythrose 4-phosphate + D-Fructose 6-phosphate <=> Sedoheptulose 7-phosphate + D-Glyceraldehyde 3-phosphate. Sedoheptulose 7-phosphate + D-Glyceraldehyde 3-phosphate <=> D-Erythrose 4-phosphate + D-Fructose 6-phosphate (R08575, EC 2.2.1.2). Catalysed by transaldolase: MCB1EB_0504, MCB1EB_0992.
(3) Sedoheptulose 7-phosphate + D-Glyceraldehyde 3-phosphate <=> D-Ribose 5-phosphate + D-Xylulose 5-phosphate (R01641, EC 2.2.1.1). Catalysed by transketolase: MCB1EB_2009.
(4) D-Xylulose 5-phosphate <=> D-Ribulose 5-phosphate. D-Ribulose 5-phosphate <=> D-Xylulose 5-phosphate (R01529, EC 5.1.3.1). Catalysed by ribulose-phosphate 3-epimerase: MCB1EB_0350.
(5) D-Ribulose 5-phosphate <=> D-Ribose 5-phosphate. D-Ribose 5-phosphate <=> D-Ribulose 5-phosphate (R01056, EC 5.3.1.6). Catalysed by ribose 5-phosphate isomerase A: MCB1EB_1405.

Reaction sequence 2 (genes listed for only part of it):
(1) CO2 + D-Ribulose 1,5-bisphosphate <=> 3-Phospho-D-glycerate. Reaction R00024. No gene is listed for this step.
(2) 3-Phospho-D-glycerate <=> 3-Phospho-D-glyceroyl phosphate. ATP + 3-Phospho-D-glycerate <=> ADP + 3-Phospho-D-glyceroyl phosphate (R01512, EC 2.7.2.3). Catalysed by phosphoglycerate kinase: MCB1EB_1970.
(3) 3-Phospho-D-glyceroyl phosphate <=> D-Glyceraldehyde 3-phosphate. D-Glyceraldehyde 3-phosphate + Orthophosphate + NAD+ <=> 3-Phospho-D-glyceroyl phosphate + NADH + H+ (R01061, EC 1.2.1.12). Catalysed by glyceraldehyde 3-phosphate dehydrogenase (phosphorylating): MCB1EB_2008.
(4) D-Glyceraldehyde 3-phosphate <=> Glycerone phosphate (R01015, EC 5.3.1.1). Catalysed by triosephosphate isomerase (TIM): MCB1EB_1694.
(5) D-Glyceraldehyde 3-phosphate + Glycerone phosphate <=> D-Fructose 1,6-bisphosphate. D-Fructose 1,6-bisphosphate <=> Glycerone phosphate + D-Glyceraldehyde 3-phosphate (R01068, EC 4.1.2.13). Catalysed by fructose-bisphosphate aldolase, class II: MCB1EB_1969.
(6) D-Fructose 1,6-bisphosphate <=> D-Fructose 6-phosphate. D-Fructose 1,6-bisphosphate + H2O <=> D-Fructose 6-phosphate + Orthophosphate (R00762, EC 3.1.3.11). Catalysed by fructose-1,6-bisphosphatase I: MCB1EB_0695.
(7) D-Fructose 6-phosphate + D-Glyceraldehyde 3-phosphate <=> D-Erythrose 4-phosphate + D-Xylulose 5-phosphate. Reaction R01067 (MCB1EB_2009), as in step 1 of reaction sequence 1.
(8) D-Erythrose 4-phosphate + Glycerone phosphate <=> Sedoheptulose 1,7-bisphosphate. Sedoheptulose 1,7-bisphosphate <=> Glycerone phosphate + D-Erythrose 4-phosphate (R01829, EC 4.1.2.13). Catalysed by fructose-bisphosphate aldolase, class II: MCB1EB_1969.
(9) From the product of step 7: D-Erythrose 4-phosphate + D-Fructose 6-phosphate <=> Sedoheptulose 7-phosphate + D-Glyceraldehyde 3-phosphate. Reaction R08575 (MCB1EB_0504, MCB1EB_0992), as in step 2 of reaction sequence 1.
(10) From the product of step 8: Sedoheptulose 1,7-bisphosphate <=> Sedoheptulose 7-phosphate. Reaction R01845. No gene is listed for this step.
(11) Sedoheptulose 7-phosphate + D-Glyceraldehyde 3-phosphate <=> D-Ribose 5-phosphate + D-Xylulose 5-phosphate. Reaction R01641 (MCB1EB_2009), as in step 3 of reaction sequence 1.
(12) D-Ribose 5-phosphate <=> D-Ribulose 5-phosphate. Reaction R01056 (MCB1EB_1405), as in step 5 of reaction sequence 1.
(13) From the product of step 11: D-Xylulose 5-phosphate <=> D-Ribulose 5-phosphate. Reaction R01529 (MCB1EB_0350), as in step 4 of reaction sequence 1.
(14) D-Ribulose 5-phosphate <=> D-Ribulose 1,5-bisphosphate. Reaction R01523. No gene is listed for this step.

Reaction sequence 3 (genes listed for only part of it):
(1) Acetyl-CoA <=> Pyruvate. Reaction R01196 or R10866. No gene is listed for this step.
(2) Pyruvate <=> Phosphoenolpyruvate. ATP + Pyruvate + H2O <=> AMP + Phosphoenolpyruvate + Orthophosphate (R00199, EC 2.7.9.2). Catalysed by pyruvate, water dikinase: MCB1EB_0867.
(3) Phosphoenolpyruvate <=> Oxaloacetate. Reaction R00345. No gene is listed for this step.
(4) Oxaloacetate <=> (S)-Malate. (S)-Malate + NAD+ <=> Oxaloacetate + NADH + H+ (R00342, EC 1.1.1.37). Catalysed by malate dehydrogenase: MCB1EB_1873.
(5) (S)-Malate <=> Fumarate. (S)-Malate <=> Fumarate + H2O (R01082, EC 4.2.1.2). Catalysed by fumarate hydratase, class II: MCB1EB_0040.
(6) Fumarate <=> Succinate. Quinone + Succinate <=> Hydroquinone + Fumarate (R02164, EC 1.3.5.1). Catalysed by succinate dehydrogenase flavoprotein subunit: MCB1EB_1868; succinate dehydrogenase iron-sulfur subunit: MCB1EB_1867; succinate dehydrogenase membrane anchor subunit: MCB1EB_1869.
(7) Succinate <=> Succinyl-CoA. ATP + Succinate + CoA <=> ADP + Orthophosphate + Succinyl-CoA (R00405, EC 6.2.1.5). Catalysed by succinyl-CoA synthetase alpha subunit: MCB1EB_1980; succinyl-CoA synthetase beta subunit: MCB1EB_1981.
(8) Succinyl-CoA <=> 2-Oxoglutarate. Reaction R01197. No gene is listed for this step.
(9) 2-Oxoglutarate <=> Isocitrate. Isocitrate + NADP+ <=> 2-Oxoglutarate + CO2 + NADPH + H+ (R00267, EC 1.1.1.42). Catalysed by isocitrate dehydrogenase: MCB1EB_2144.
(10) Isocitrate <=> cis-Aconitate. Isocitrate <=> cis-Aconitate + H2O (R01900, EC 4.2.1.3). Catalysed by aconitate hydratase: MCB1EB_1875.
(11) cis-Aconitate <=> Citrate. Citrate <=> cis-Aconitate + H2O (R01325, EC 4.2.1.3). Catalysed by aconitate hydratase: MCB1EB_1875.
(12) Citrate <=> (3S)-Citryl-CoA. Reaction R01322. No gene is listed for this step.
(13) (3S)-Citryl-CoA <=> Oxaloacetate + Acetyl-CoA. Reaction R00354. No gene is listed for this step.

Reaction sequence 4 (genes listed for only part of it):
(1) beta-D-Glucose 6-phosphate <=> D-Glucono-1,5-lactone 6-phosphate. Reaction R02736 or R10907. No gene is listed for this step.
(2) D-Glucono-1,5-lactone 6-phosphate <=> 6-Phospho-D-gluconate. Reaction R02035. No gene is listed for this step.
(3) 6-Phospho-D-gluconate <=> D-Ribulose 5-phosphate. Reaction R01528 or R10221. No gene is listed for this step.
(4) D-Ribulose 5-phosphate <=> D-Xylulose 5-phosphate. Reaction R01529 (MCB1EB_0350), as in step 4 of reaction sequence 1.
(5) From the product of step 3: D-Ribulose 5-phosphate <=> D-Ribose 5-phosphate. Reaction R01056 (MCB1EB_1405), as in step 5 of reaction sequence 1.
(6) D-Ribose 5-phosphate + D-Xylulose 5-phosphate <=> Sedoheptulose 7-phosphate + D-Glyceraldehyde 3-phosphate. Reaction R01641 (MCB1EB_2009), as in step 3 of reaction sequence 1.
(7) Sedoheptulose 7-phosphate + D-Glyceraldehyde 3-phosphate <=> D-Erythrose 4-phosphate + D-Fructose 6-phosphate. Reaction R08575 (MCB1EB_0504, MCB1EB_0992), as in step 2 of reaction sequence 1.
(8) D-Erythrose 4-phosphate + D-Xylulose 5-phosphate <=> D-Fructose 6-phosphate + D-Glyceraldehyde 3-phosphate. Reaction R01067 (MCB1EB_2009), as in step 1 of reaction sequence 1.
(9) D-Fructose 6-phosphate <=> alpha-D-Glucose 6-phosphate. alpha-D-Glucose 6-phosphate <=> D-Fructose 6-phosphate (R13199, EC 5.3.1.9). Catalysed by glucose-6-phosphate isomerase: MCB1EB_1257; glucose/mannose-6-phosphate isomerase: MCB1EB_0917.
(10) alpha-D-Glucose 6-phosphate <=> beta-D-Glucose 6-phosphate (R02739, EC 5.3.1.9). Catalysed by glucose-6-phosphate isomerase: MCB1EB_1257; glucose/mannose-6-phosphate isomerase: MCB1EB_0917.

Further reactions:
* Acetyl-CoA <=> Malonyl-CoA. ATP + Acetyl-CoA + HCO3- <=> ADP + Orthophosphate + Malonyl-CoA (R00742, EC 6.4.1.2). Catalysed by acetyl-CoA carboxylase, biotin carboxylase subunit: MCB1EB_1901; acetyl-CoA carboxylase carboxyl transferase subunit alpha: MCB1EB_1077; acetyl-CoA carboxylase carboxyl transferase subunit beta: MCB1EB_1858; acetyl-CoA carboxylase biotin carboxyl carrier protein: MCB1EB_1900.
* (S)-3-Hydroxybutanoyl-CoA <=> Acetoacetyl-CoA. (S)-3-Hydroxybutanoyl-CoA + NAD+ <=> Acetoacetyl-CoA + NADH + H+ (R01975, EC 1.1.1.35). Catalysed by 3-hydroxyacyl-CoA dehydrogenase: MCB1EB_0364.
* Acetoacetyl-CoA <=> Acetyl-CoA. 2 Acetyl-CoA <=> CoA + Acetoacetyl-CoA (R00238, EC 2.3.1.16). Catalysed by acetyl-CoA acyltransferase: MCB1EB_0365.
* Oxaloacetate + Acetyl-CoA <=> Citrate. Citrate + CoA <=> Acetyl-CoA + H2O + Oxaloacetate (R00351, EC 2.3.3.1). Catalysed by citrate synthase: MCB1EB_1865.
* Isocitrate <=> Oxalosuccinate. Isocitrate + NADP+ <=> Oxalosuccinate + NADPH + H+ (R01899, EC 1.1.1.42). Catalysed by isocitrate dehydrogenase: MCB1EB_2144.
* Oxalosuccinate <=> 2-Oxoglutarate. Oxalosuccinate <=> 2-Oxoglutarate + CO2 (R00268, EC 1.1.1.42). Catalysed by isocitrate dehydrogenase: MCB1EB_2144.
* 2-Oxoglutarate <=> L-Glutamate. L-Glutamate + NADP+ + H2O <=> 2-Oxoglutarate + Ammonia + NADPH + H+ (R00248, EC 1.4.1.3). Catalysed by glutamate dehydrogenase (NAD(P)+): MCB1EB_0367.
* Glycine <=> L-Serine. 5,10-Methylenetetrahydrofolate + Glycine + H2O <=> Tetrahydrofolate + L-Serine (R00945, EC 2.1.2.1). Catalysed by glycine hydroxymethyltransferase: MCB1EB_1789.
* 2-Phospho-D-glycerate <=> Phosphoenolpyruvate. 2-Phospho-D-glycerate <=> Phosphoenolpyruvate + H2O (R00658, EC 4.2.1.11). Catalysed by enolase 1/2/3: MCB1EB_1662.
* 3-Oxoadipyl-CoA <=> Succinyl-CoA. Succinyl-CoA + Acetyl-CoA <=> CoA + 3-Oxoadipyl-CoA (R00829, EC 2.3.1.16). Catalysed by acetyl-CoA acyltransferase: MCB1EB_0365.
* 10-Formyltetrahydrofolate <=> 5,10-Methenyltetrahydrofolate. 5,10-Methenyltetrahydrofolate + H2O <=> 10-Formyltetrahydrofolate + H+ (R01655, EC 3.5.4.9). Catalysed by methylenetetrahydrofolate dehydrogenase (NADP+) / methenyltetrahydrofolate cyclohydrolase: MCB1EB_1177.
* 5,10-Methenyltetrahydrofolate <=> 5,10-Methylenetetrahydrofolate. 5,10-Methylenetetrahydrofolate + NADP+ <=> 5,10-Methenyltetrahydrofolate + NADPH (R01220, EC 1.5.1.5). Catalysed by methylenetetrahydrofolate dehydrogenase (NADP+) / methenyltetrahydrofolate cyclohydrolase: MCB1EB_1177.
* 5,10-Methylenetetrahydrofolate <=> 5-Methyltetrahydrofolate. 5-Methyltetrahydrofolate + NAD+ <=> 5,10-Methylenetetrahydrofolate + NADH + H+ (R07168, EC 1.5.1.54). Catalysed by methylenetetrahydrofolate reductase (NADH): MCB1EB_0070.
* (2R)-3-Sulfolactate <=> 3-Sulfopyruvate. (2R)-3-Sulfolactate + NAD+ <=> 3-Sulfopyruvate + NADH + H+ (R07136, EC 1.1.1.37). Catalysed by malate dehydrogenase: MCB1EB_1873.
* L-Aspartate <=> 4-Phospho-L-aspartate. ATP + L-Aspartate <=> ADP + 4-Phospho-L-aspartate (R00480, EC 2.7.2.4). Catalysed by aspartate kinase: MCB1EB_1070.
* 4-Phospho-L-aspartate <=> L-Aspartate 4-semialdehyde. L-Aspartate 4-semialdehyde + Orthophosphate + NADP+ <=> 4-Phospho-L-aspartate + NADPH + H+ (R02291, EC 1.2.1.11). Catalysed by aspartate-semialdehyde dehydrogenase: MCB1EB_1863.
* (S)-Malate <=> Pyruvate + CO2. (S)-Malate + NADP+ <=> Pyruvate + CO2 + NADPH + H+ (R00216, EC 1.1.1.40). Catalysed by malate dehydrogenase (oxaloacetate-decarboxylating)(NADP+): MCB1EB_0093, MCB1EB_0140.
* 3-(Methylthio)propanoyl-CoA <=> 3-(Methylthio)acryloyl-CoA. 3-(Methylthio)propanoyl-CoA + Acceptor <=> 3-(Methylthio)acryloyl-CoA + Reduced acceptor (R11130, EC 1.3.99.41). Catalysed by 3-(methylsulfanyl)propanoyl-CoA dehydrogenase: MCB1EB_0362, MCB1EB_0826.
* Pyruvate <=> Acetyl-CoA. Pyruvate + CoA + NAD+ <=> Acetyl-CoA + CO2 + NADH + H+ (R00209, EC 1.2.1.104). Catalysed by pyruvate dehydrogenase E1 component: MCB1EB_1176; dihydrolipoyl dehydrogenase: MCB1EB_1092, MCB1EB_1174; pyruvate dehydrogenase E2 component (dihydrolipoyllysine-residue acetyltransferase): MCB1EB_1175.
* L-Glutamate <=> 2-Oxoglutarate. L-Glutamate + NAD+ + H2O <=> 2-Oxoglutarate + Ammonia + NADH + H+ (R00243, EC 1.4.1.3). Catalysed by glutamate dehydrogenase (NAD(P)+): MCB1EB_0367.
* 2-Oxoglutarate <=> Succinyl-CoA. 2-Oxoglutarate + CoA + NAD+ <=> Succinyl-CoA + CO2 + NADH + H+ (R08549, EC 1.2.1.105). Catalysed by 2-oxoglutarate dehydrogenase E1 component: MCB1EB_1094; dihydrolipoyl dehydrogenase: MCB1EB_1092, MCB1EB_1174; 2-oxoglutarate dehydrogenase E2 component (dihydrolipoamide succinyltransferase): MCB1EB_1093.
* L-Glutamate <=> L-Glutamyl-tRNA(Glu). tRNA(Glu) + L-Glutamate + ATP <=> L-Glutamyl-tRNA(Glu) + Diphosphate + AMP (R05578, EC 6.1.1.17). Catalysed by glutamyl-tRNA synthetase: MCB1EB_1233.
* L-Glutamyl-tRNA(Glu) <=> (S)-4-Amino-5-oxopentanoate. L-Glutamyl-tRNA(Glu) + NADPH + H+ <=> (S)-4-Amino-5-oxopentanoate + tRNA(Glu) + NADP+ (R04109, EC 1.2.1.70). Catalysed by glutamyl-tRNA reductase: MCB1EB_0615.
* (S)-4-Amino-5-oxopentanoate <=> 5-Aminolevulinate. 5-Aminolevulinate <=> (S)-4-Amino-5-oxopentanoate (R02272, EC 5.4.3.8). Catalysed by glutamate-1-semialdehyde 2,1-aminomutase: MCB1EB_0153.
* 5-Aminolevulinate <=> Porphobilinogen. 2 5-Aminolevulinate <=> Porphobilinogen + 2 H2O (R00036, EC 4.2.1.24). Catalysed by porphobilinogen synthase: MCB1EB_0262.
* Porphobilinogen <=> Hydroxymethylbilane. 4 Porphobilinogen + H2O <=> Hydroxymethylbilane + 4 Ammonia (R00084, EC 2.5.1.61). Catalysed by hydroxymethylbilane synthase: MCB1EB_1127.
* Hydroxymethylbilane <=> Uroporphyrinogen III. Hydroxymethylbilane <=> Uroporphyrinogen III + H2O (R03165, EC 4.2.1.75). Catalysed by uroporphyrinogen-III synthase: MCB1EB_1126.
* Uroporphyrinogen III <=> Precorrin 2. 2 S-Adenosyl-L-methionine + Uroporphyrinogen III <=> 2 S-Adenosyl-L-homocysteine + Precorrin 2 (R03194, EC 2.1.1.107). Catalysed by uroporphyrin-III C-methyltransferase: MCB1EB_1125.
* 3-Phospho-D-glycerate <=> 3-Phosphonooxypyruvate. 3-Phospho-D-glycerate + NAD+ <=> 3-Phosphonooxypyruvate + NADH + H+ (R01513, EC 1.1.1.95). Catalysed by D-3-phosphoglycerate dehydrogenase / 2-oxoglutarate reductase: MCB1EB_2191.
* D-Ribose 5-phosphate <=> 5-Phospho-alpha-D-ribose 1-diphosphate. ATP + D-Ribose 5-phosphate <=> AMP + 5-Phospho-alpha-D-ribose 1-diphosphate (R01049, EC 2.7.6.1). Catalysed by ribose-phosphate pyrophosphokinase: MCB1EB_0723.
* D-Lysine <=> 6-Amino-2-oxohexanoate. D-Lysine + 2-Oxo acid <=> 6-Amino-2-oxohexanoate + D-Amino acid (R02851, EC 2.6.1.21). Catalysed by D-alanine transaminase: MCB1EB_2294.
* L-Serine <=> 5,10-Methylenetetrahydromethanopterin. L-Serine + 5,6,7,8-Tetrahydromethanopterin <=> 5,10-Methylenetetrahydromethanopterin + Glycine + H2O (R09099, EC 2.1.2.1). Catalysed by glycine hydroxymethyltransferase: MCB1EB_1789.
* 2-Phospho-D-glycerate <=> 3-Phospho-D-glycerate (R01518, EC 5.4.2.11). Catalysed by 2,3-bisphosphoglycerate-dependent phosphoglycerate mutase: MCB1EB_2140.
* alpha-D-Glucose 6-phosphate <=> beta-D-Fructose 6-phosphate (R02740, EC 5.3.1.9). Catalysed by glucose-6-phosphate isomerase: MCB1EB_1257; glucose/mannose-6-phosphate isomerase: MCB1EB_0917.
* 3-Fumarylpyruvate <=> Fumarate + Pyruvate. 3-Fumarylpyruvate + H2O <=> Fumarate + Pyruvate (R01085, EC 3.7.1.20). Catalysed by fumarylpyruvate hydrolase: MCB1EB_2115.
* 4-Hydroxybenzoate <=> Phenol. 4-Hydroxybenzoate <=> Phenol + CO2 (R01238, EC 4.1.1.61). Catalysed by flavin prenyltransferase: MCB1EB_0376.
* L-Aspartate 4-semialdehyde <=> (2S,4S)-4-Hydroxy-2,3,4,5-tetrahydrodipicolinate. L-Aspartate 4-semialdehyde + Pyruvate <=> (2S,4S)-4-Hydroxy-2,3,4,5-tetrahydrodipicolinate + H2O (R10147, EC 4.3.3.7). Catalysed by 4-hydroxy-tetrahydrodipicolinate synthase: MCB1EB_1201.
* 3-Hydroxypimeloyl-CoA <=> 3-Oxopimeloyl-CoA. 3-Hydroxypimeloyl-CoA + NAD+ <=> 3-Oxopimeloyl-CoA + NADH + H+ (R05305, EC 1.1.1.35). Catalysed by 3-hydroxyacyl-CoA dehydrogenase: MCB1EB_0364.
* 3-Oxopimeloyl-CoA <=> Glutaryl-CoA. 3-Oxopimeloyl-CoA + CoA <=> Glutaryl-CoA + Acetyl-CoA (R05586, EC 2.3.1.16). Catalysed by acetyl-CoA acyltransferase: MCB1EB_0365.
* Ammonia <=> L-Glutamine. ATP + L-Glutamate + Ammonia <=> ADP + Orthophosphate + L-Glutamine (R00253, EC 6.3.1.2). Catalysed by glutamine synthetase: MCB1EB_1244.
* O-Succinyl-L-homoserine + Hydrogen sulfide <=> L-Homocysteine + Succinate (R01288, EC 2.5.1.-). Catalysed by O-succinylhomoserine sulfhydrylase: MCB1EB_1853.
* D-Glucose 1-phosphate <=> UDP-glucose. UTP + D-Glucose 1-phosphate <=> Diphosphate + UDP-glucose (R00289, EC 2.7.7.9). Catalysed by UTP--glucose-1-phosphate uridylyltransferase: MCB1EB_0162.
* UDP-glucose <=> UDP-glucuronate. UDP-glucose + H2O + 2 NAD+ <=> UDP-glucuronate + 2 NADH + 2 H+ (R00286, EC 1.1.1.22). Catalysed by UDPglucose 6-dehydrogenase: MCB1EB_1752.
* O-Phospho-L-serine <=> L-Serine. O-Phospho-L-serine + H2O <=> L-Serine + Orthophosphate (R00582, EC 3.1.3.3). Catalysed by phosphoserine phosphatase: MCB1EB_1400.
* D-Fructose 1-phosphate <=> Glycerone phosphate. D-Fructose 1-phosphate <=> Glycerone phosphate + D-Glyceraldehyde (R02568, EC 4.1.2.13). Catalysed by fructose-bisphosphate aldolase, class II: MCB1EB_1969.
* D-Glucose 1-phosphate <=> alpha-D-Glucose 6-phosphate (R00959, EC 5.4.2.2). Catalysed by phosphomannomutase / phosphoglucomutase: MCB1EB_1779.
* Pyridoxamine <=> Pyridoxal. Pyridoxamine + H2O + Oxygen <=> Pyridoxal + Ammonia + Hydrogen peroxide (R01710, EC 1.4.3.5). Catalysed by pyridoxamine 5'-phosphate oxidase: MCB1EB_0565.
* Pyridoxine <=> Pyridoxal. Pyridoxine + Oxygen <=> Pyridoxal + Hydrogen peroxide (R01711, EC 1.4.3.5). Catalysed by pyridoxamine 5'-phosphate oxidase: MCB1EB_0565.
* L-Homoserine <=> O-Phospho-L-homoserine. ATP + L-Homoserine <=> ADP + O-Phospho-L-homoserine (R01771, EC 2.7.1.39). Catalysed by homoserine kinase type II: MCB1EB_0967.
* O-Phospho-L-homoserine <=> L-Threonine. O-Phospho-L-homoserine + H2O <=> L-Threonine + Orthophosphate (R01466, EC 4.2.3.1). Catalysed by threonine synthase: MCB1EB_1876.
* L-Homoserine <=> L-Aspartate 4-semialdehyde. L-Homoserine + NAD+ <=> L-Aspartate 4-semialdehyde + NADH + H+ (R01773, EC 1.1.1.3). Catalysed by homoserine dehydrogenase: MCB1EB_1877.
* L-Homoserine <=> L-Aspartate 4-semialdehyde. L-Homoserine + NADP+ <=> L-Aspartate 4-semialdehyde + NADPH + H+ (R01775, EC 1.1.1.3). Catalysed by homoserine dehydrogenase: MCB1EB_1877.
* L-Homoserine <=> O-Succinyl-L-homoserine. Succinyl-CoA + L-Homoserine <=> CoA + O-Succinyl-L-homoserine (R01777, EC 2.3.1.46). Catalysed by homoserine O-acetyltransferase/O-succinyltransferase: MCB1EB_2273.
* N-Succinyl-LL-2,6-diaminoheptanedioate <=> LL-2,6-Diaminoheptanedioate. N-Succinyl-LL-2,6-diaminoheptanedioate + H2O <=> Succinate + LL-2,6-Diaminoheptanedioate (R02734, EC 3.5.1.18). Catalysed by succinyl-diaminopimelate desuccinylase: MCB1EB_1041.
* LL-2,6-Diaminoheptanedioate <=> meso-2,6-Diaminoheptanedioate (R02735, EC 5.1.1.7). Catalysed by diaminopimelate epimerase: MCB1EB_0075.
* meso-2,6-Diaminoheptanedioate <=> L-Lysine. meso-2,6-Diaminoheptanedioate <=> L-Lysine + CO2 (R00451, EC 4.1.1.20). Catalysed by diaminopimelate decarboxylase: MCB1EB_0270.
* 7-Methyl-3-oxo-6-octenoyl-CoA <=> 5-Methylhex-4-enoyl-CoA + Acetyl-CoA. 7-Methyl-3-oxo-6-octenoyl-CoA + CoA <=> 5-Methylhex-4-enoyl-CoA + Acetyl-CoA (R08091, EC 2.3.1.16). Catalysed by acetyl-CoA acyltransferase: MCB1EB_0365.
* 5-Methyl-3-oxo-4-hexenoyl-CoA <=> 3-Methylcrotonyl-CoA. 5-Methyl-3-oxo-4-hexenoyl-CoA + CoA <=> 3-Methylcrotonyl-CoA + Acetyl-CoA (R08095, EC 2.3.1.16). Catalysed by acetyl-CoA acyltransferase: MCB1EB_0365.
* O-Phospho-L-serine <=> 3-Phosphonooxypyruvate. O-Phospho-L-serine + 2-Oxoglutarate <=> 3-Phosphonooxypyruvate + L-Glutamate (R04173, EC 2.6.1.52). Catalysed by phosphoserine aminotransferase: MCB1EB_1763.
* 2,3,4,5-Tetrahydrodipicolinate <=> (2S,4S)-4-Hydroxy-2,3,4,5-tetrahydrodipicolinate. 2,3,4,5-Tetrahydrodipicolinate + NAD+ + H2O <=> (2S,4S)-4-Hydroxy-2,3,4,5-tetrahydrodipicolinate + NADH + H+ (R04198, EC 1.17.1.8). Catalysed by 4-hydroxy-tetrahydrodipicolinate reductase: MCB1EB_2004.
* 2,3,4,5-Tetrahydrodipicolinate <=> (2S,4S)-4-Hydroxy-2,3,4,5-tetrahydrodipicolinate. 2,3,4,5-Tetrahydrodipicolinate + NADP+ + H2O <=> (2S,4S)-4-Hydroxy-2,3,4,5-tetrahydrodipicolinate + NADPH + H+ (R04199, EC 1.17.1.8). Catalysed by 4-hydroxy-tetrahydrodipicolinate reductase: MCB1EB_2004.
* 2,3,4,5-Tetrahydrodipicolinate <=> N-Succinyl-2-L-amino-6-oxoheptanedioate. Succinyl-CoA + 2,3,4,5-Tetrahydrodipicolinate + H2O <=> CoA + N-Succinyl-2-L-amino-6-oxoheptanedioate (R04365, EC 2.3.1.117). Catalysed by 2,3,4,5-tetrahydropyridine-2,6-dicarboxylate N-succinyltransferase: MCB1EB_1039.
* N-Succinyl-LL-2,6-diaminoheptanedioate <=> N-Succinyl-2-L-amino-6-oxoheptanedioate. N-Succinyl-LL-2,6-diaminoheptanedioate + 2-Oxoglutarate <=> N-Succinyl-2-L-amino-6-oxoheptanedioate + L-Glutamate (R04475, EC 2.6.1.17). Catalysed by acetylornithine/N-succinyldiaminopimelate aminotransferase: MCB1EB_0372; N-succinyldiaminopimelate aminotransferase: MCB1EB_1038.
* Benzoylacetyl-CoA <=> Benzoyl-CoA. Benzoylacetyl-CoA + CoA <=> Benzoyl-CoA + Acetyl-CoA (R05506, EC 2.3.1.16). Catalysed by acetyl-CoA acyltransferase: MCB1EB_0365.
* 3,24-Dioxocholest-4-en-26-oyl-CoA <=> 3-Oxochol-4-en-24-oyl-CoA. 3,24-Dioxocholest-4-en-26-oyl-CoA + CoA <=> 3-Oxochol-4-en-24-oyl-CoA + Propanoyl-CoA (R13467, EC 2.3.1.16). Catalysed by acetyl-CoA acyltransferase: MCB1EB_0365.
* 3,22-Dioxochol-4-en-24-oyl-CoA <=> 3-Oxopregnene-20-carboxyl-CoA. 3,22-Dioxochol-4-en-24-oyl-CoA + CoA <=> 3-Oxopregnene-20-carboxyl-CoA + Acetyl-CoA (R13471, EC 2.3.1.16). Catalysed by acetyl-CoA acyltransferase: MCB1EB_0365.
* 3-[(3aS,4S,5R,7aS)-5-Hydroxy-7a-methyl-1-oxooctahydro-1H-inden-4-yl]-3-oxopropanoyl-CoA <=> (3aS,4S,5R,7aS)-5-Hydroxy-7a-methyl-1-oxooctahydro-1H-indene-4-carboxyl-CoA + Acetyl-CoA. 3-[(3aS,4S,5R,7aS)-5-Hydroxy-7a-methyl-1-oxooctahydro-1H-inden-4-yl]-3-oxopropanoyl-CoA + CoA <=> (3aS,4S,5R,7aS)-5-Hydroxy-7a-methyl-1-oxooctahydro-1H-indene-4-carboxyl-CoA + Acetyl-CoA (R13479, EC 2.3.1.16). Catalysed by acetyl-CoA acyltransferase: MCB1EB_0365.
* 9-Carboxy-6-methyl-3,7-dioxononanoyl-CoA <=> 7-Carboxy-4-methyl-5-oxoheptanoyl-CoA. 9-Carboxy-6-methyl-3,7-dioxononanoyl-CoA + CoA <=> 7-Carboxy-4-methyl-5-oxoheptanoyl-CoA + Acetyl-CoA (R13483, EC 2.3.1.16). Catalysed by acetyl-CoA acyltransferase: MCB1EB_0365.

Other genes on the map:
* MCB1EB_1095: ferredoxin, 2Fe-2S type [K04755]

This pathway is Microbial metabolism in diverse environments - Mycoavidus cysteinexigens.
KEGG pathway mcys01120
Class: Pathway map

Modules complete in this genome:
* Pentose phosphate pathway, non-oxidative phase, fructose-6P => ribose-5P (M00007)
